Naphthalene degradation in Lactiplantibacillus plantarum
Subsystem of Lactobacillus plantarum strain MHO2.5 (Tjmoutinho/Lactobacillus), a genome-scale metabolic model of Lactiplantibacillus plantarum. It holds 7 reactions and 7 genes.
The model file names no subsystems; reactions are grouped by the subsystem or pathway that their identifiers have in BiGG, VMH, KEGG or MetaCyc, so a group may be only a fragment of its pathway.

1. rxn04723 (rxn04723_c), EC 1.2.1.-
   H2O + NAD + 3-Methylsalicylaldehyde ⇌ NADH + 2 H+ + 3-Methylsalicylate  (cytosol)
   Genes: 1590_._337_._peg_._2576

2. (2-naphthyl)methanol:NAD+ oxidoreductase (rxn04736_c), EC 1.1.1.1
   NAD + (2-Naphthyl)methanol ⇌ NADH + H+ + 2-Naphthaldehyde  (cytosol)
   Genes: 1590_._337_._peg_._102 or 1590_._337_._peg_._1445 or 1590_._337_._peg_._2138 or 1590_._337_._peg_._2291 or 1590_._337_._peg_._2779 or 1590_._337_._peg_._2780

3. rxn04737 (rxn04737_c), EC 1.2.1.-
   H2O + NAD + 2-Naphthaldehyde ⇌ NADH + 2 H+ + 2-Naphthoic acid  (cytosol)
   Genes: 1590_._337_._peg_._2576

4. salicylaldehyde:NAD+ oxidoreductase (rxn02107_c), EC 1.2.1.-, 1.2.1.65
   H2O + NAD + Salicylaldehyde ⇌ NADH + 2 H+ + SALC  (cytosol)
   Genes: 1590_._337_._peg_._2576

5. 1-hydroxymethylnaphthalene:NAD+ oxidoreductase (rxn04726_c), EC 1.1.1.1
   NAD + 1-Naphthalenemethanol ⇌ NADH + H+ + 1-Naphthaldehyde  (cytosol)
   Genes: 1590_._337_._peg_._102 or 1590_._337_._peg_._1445 or 1590_._337_._peg_._2138 or 1590_._337_._peg_._2291 or 1590_._337_._peg_._2779 or 1590_._337_._peg_._2780

6. rxn04727 (rxn04727_c), EC 1.2.1.-
   H2O + NAD + 1-Naphthaldehyde ⇌ NADH + 2 H+ + 1-Naphthoic acid  (cytosol)
   Genes: 1590_._337_._peg_._2576

7. rxn04744 (rxn04744_c), EC 1.2.1.-
   H2O + NAD + 4-Hydroxymethylsalicylaldehyde ⇌ NADH + 2 H+ + 4-Hydroxymethylsalicylate  (cytosol)
   Genes: 1590_._337_._peg_._2576